AGORA2 Enterococcus faecium E1626: Propanoate metabolism
Organism: Enterococcus faecium E1626
4 reactions and 4 genes.

1. Acetoacetyl Coenzyme A:Acetate Coa-Transferase, EC 6.2.1.16
   Acetoacetate + ATP + CoA -> Acetoacetyl-CoA + AMP + Diphosphate  (cytosol)
   Genes: unknown gene and OIQ_RS08970

2. 2-Oxobutanoate formate lyase, EC 2.3.1.54
   2-Oxobutanoate + CoA -> Formate + Propanoyl-CoA  (cytosol)
   Genes: OIQ_RS10260

3. Phosphate acetyltransferase, EC 2.3.1.8
   phosphate + Propanoyl-CoA -> CoA + Propanoyl phosphate  (cytosol)
   Genes: OIQ_RS12830

4. Propionate kinase, EC 2.7.2.1
   ADP + Propanoyl phosphate <-> ATP + Propionate  (cytosol)
   Genes: OIQ_RS16260

Genes: OIQ_RS08970, OIQ_RS10260, OIQ_RS16260, OIQ_RS12830